Methylglyoxal Metabolism in Methylobacterium populi BJ001
Subsystem of EMBL GEMs Methylobacterium populi BJ001, a genome-scale metabolic model of Methylobacterium populi BJ001. It holds 4 reactions and 7 genes.
The model file names no subsystems; reactions are grouped by the subsystem or pathway that their identifiers have in BiGG, VMH, KEGG or MetaCyc, so a group may be only a fragment of its pathway.

- Dihydroxyacetone phosphate → Methylglyoxal + Phosphate in the cytosol. Methylglyoxal synthase (EC 4.2.3.3), encoded by MPOP_RS08360 [WP_012453582_1] (can also be spontaneous).
- H+ + Methylglyoxal + NADPH → Acetol + NADP+ in the cytosol. Aldose reductase (methylglyoxal) (EC 1.1.1.-), encoded by MPOP_RS03455 [WP_012452627_1] or MPOP_RS09915 [WP_012453892_1] or WP_041372127.1.
- Reduced glutathione + Methylglyoxal → (R)-S-Lactoylglutathione in the cytosol. Lactoylglutathione lyase (EC 4.4.1.5), encoded by MPOP_RS02540 [WP_012452446_1].
- H2O + (R)-S-Lactoylglutathione → Reduced glutathione + H+ + D-Lactate in the cytosol. Hydroxyacylglutathione hydrolase (EC 3.1.2.6), encoded by MPOP_RS00560 [WP_012452072_1] or MPOP_RS12510 [WP_012454398_1].

Genes: MPOP_RS03455, MPOP_RS09915, WP_041372127.1, MPOP_RS00560, MPOP_RS12510, MPOP_RS02540, MPOP_RS08360